One subsystem of Helicobacter_pylori_J99_SEED_model (yw595/SEED), a genome-scale metabolic model of Helicobacter pylori J99: 4 reactions and 2 genes.

reaction | equation | compartment | EC | gene rule | PMID
Deoxyadenosine:orthophosphate ribosyltransferase | Phosphate + H+ + Deoxyadenosine ⇌ Adenine + deoxyribose-1-phosphate | cytosol | 2.4.2.4 | peg.1099 | -
2-Deoxy-D-ribose 1-phosphate 1,5-phosphomutase | deoxyribose-1-phosphate ⇌ deoxyribose-5-phosphate | cytosol | 5.4.2.7 | peg.1100 | -
Deoxyguanosine:orthophosphate ribosyltransferase | Phosphate + H+ + Deoxyguanosine ⇌ Guanine + deoxyribose-1-phosphate | cytosol | 2.4.2.4 | peg.1099 | -
D-Ribose 1,5-phosphomutase | Ribose 1-phosphate ⇌ ribose-5-phosphate | cytosol | 5.4.2.7 | peg.1100 | -

Genes: peg.1099, peg.1100

Subsystem: Deoxyribose and Deoxynucleoside Catabolism